Threonine and Lysine Metabolism in an organism or community that the file does not name
Subsystem of GCF_964249565.1 (pascalaldo/bigg_models_data), a genome-scale metabolic model of an organism or community that the file does not name. It holds 13 reactions and 20 genes.
The model file names no subsystems; reactions are grouped by the subsystem or pathway that their identifiers have in BiGG, VMH, KEGG or MetaCyc, so a group may be only a fragment of its pathway.

reaction | equation | compartment | EC | gene rule | PMID
Aspartate kinase | L-Aspartate + ATP ⇌ 4-Phospho-L-aspartate + ADP | cytosol | 2.7.2.4 | CLOINNGCF_964249565_06175 or CLOINNGCF_964249565_11910 or CLOINNGCF_964249565_18105 or CLOINNGCF_964249565_21485 | -
Aspartate-semialdehyde dehydrogenase | L-Aspartate 4-semialdehyde + NADP+ + Phosphate ⇌ 4-Phospho-L-aspartate + H+ + NADPH | cytosol | 1.2.1.11 | CLOINNGCF_964249565_21480 | -
Homoserine dehydrogenase (NADPH) | L-Homoserine + NADP+ ⇌ L-Aspartate 4-semialdehyde + H+ + NADPH | cytosol | 1.1.1.3 | CLOINNGCF_964249565_21490 | -
Dihydrodipicolinate synthase | L-Aspartate 4-semialdehyde + Pyruvate → 2,3-Dihydrodipicolinate + 2 H2O + H+ | cytosol | - | CLOINNGCF_964249565_07370 or CLOINNGCF_964249565_08095 or CLOINNGCF_964249565_11920 | -
Dihydrodipicolinate reductase (NADPH) | 2,3-Dihydrodipicolinate + H+ + NADPH → NADP+ + 2,3,4,5-Tetrahydrodipicolinate | cytosol | 1.3.1.26 | CLOINNGCF_964249565_11925 | -
Tetrahydrodipicolinate succinylase | H2O + Succinyl-CoA + 2,3,4,5-Tetrahydrodipicolinate → CoA + N-Succinyl-2-L-amino-6-oxoheptanedioate | cytosol | 2.3.1.117 | CLOINNGCF_964249565_11930 | -
Succinyldiaminopimelate transaminase | 2-Oxoglutarate + N-Succinyl-LL-2,6-diaminoheptanedioate ⇌ L-Glutamate + N-Succinyl-2-L-amino-6-oxoheptanedioate | cytosol | 2.6.1.17 | CLOINNGCF_964249565_16690 or CLOINNGCF_964249565_17410 | -
Homoserine kinase | ATP + L-Homoserine → ADP + H+ + O-Phospho-L-homoserine | cytosol | 2.7.1.39 | CLOINNGCF_964249565_21500 | -
Threonine synthase | H2O + O-Phospho-L-homoserine → Phosphate + L-Threonine | cytosol | 4.2.3.1 | CLOINNGCF_964249565_21495 | -
Threonine aldolase | L-Threonine → Acetaldehyde + Glycine | cytosol | 4.1.2.48, 4.1.2.5 | CLOINNGCF_964249565_17490 | -
Succinyl-diaminopimelate desuccinylase | H2O + N-Succinyl-LL-2,6-diaminoheptanedioate → LL-2,6-Diaminoheptanedioate + Succinate | cytosol | 3.5.1.18 | CLOINNGCF_964249565_07315 or CLOINNGCF_964249565_11890 | -
Diaminopimelate epimerase | LL-2,6-Diaminoheptanedioate ⇌ Meso-2,6-Diaminoheptanedioate | cytosol | 5.1.1.7 | CLOINNGCF_964249565_11915 | -
Diaminopimelate decarboxylase | Meso-2,6-Diaminoheptanedioate + H+ → CO2 + L-Lysine | cytosol | 4.1.1.20 | CLOINNGCF_964249565_11905 | -